# Benzoate degradation - Pseudonocardia sp. DSM 110487
KEGG pathway psds00362
Organism: Pseudonocardia sp. DSM 110487 (Prokaryotes > Bacteria > Actinomycetota > Pseudonocardia)
Derived from the reference map by orthology, which does not show that the pathway is active here.
Only part of this genome's gene assignments is listed here.
Class: Metabolism > Xenobiotics biodegradation and metabolism

Catechol ortho-cleavage, catechol => 3-oxoadipate (module M00568, complete in this genome):
1. Catechol => cis,cis-Muconate. Catechol + Oxygen <=> cis,cis-Muconate (R00817, EC 1.13.11.1). Catalysed by catechol 1,2-dioxygenase: catA (K1T35_36420).
2. cis,cis-Muconate <=> (S)-5-Oxo-2,5-dihydrofuran-2-acetate (R06989, EC 5.5.1.1). Catalysed by muconate cycloisomerase: K1T35_29650.
3. (S)-5-Oxo-2,5-dihydrofuran-2-acetate <=> 2-Oxo-2,3-dihydrofuran-5-acetate (R06990, EC 5.3.3.4). Catalysed by muconolactone D-isomerase: K1T35_36415.
4. 2-Oxo-2,3-dihydrofuran-5-acetate => 3-Oxoadipate. 2-Oxo-2,3-dihydrofuran-5-acetate + H2O <=> 3-Oxoadipate (R02991, EC 3.1.1.24). Catalysed by 3-oxoadipate enol-lactonase: pcaD (K1T35_18995), pcaD (K1T35_47100).

Further reactions:
  Cyclohexane-1-carboxylate => trans-4-Hydroxycyclohexanecarboxylate. Cyclohexane-1-carboxylate + 2 Reduced ferredoxin + Oxygen + 2 H+ <=> trans-4-Hydroxycyclohexanecarboxylate + 2 Oxidized ferredoxin + H2O (R13327, EC 1.14.15.40). Catalysed by 3-phenylpropionate/trans-cinnamate dioxygenase ferredoxin reductase component: K1T35_07105, K1T35_18845, K1T35_26255, K1T35_28375, K1T35_34400, K1T35_38750; ferredoxin, 2Fe-2S: K1T35_18840.
  2-Hydroxy-2,4-pentadienoate => 4-Hydroxy-2-oxopentanoate. 2-Hydroxy-2,4-pentadienoate + H2O <=> 4-Hydroxy-2-oxopentanoate (R02601, EC 4.2.1.80). Catalysed by 2-keto-4-pentenoate hydratase: K1T35_10875.
  4-Hydroxy-2-oxopentanoate => Acetaldehyde + Pyruvate. Acetaldehyde + Pyruvate <=> 4-Hydroxy-2-oxopentanoate (R00750, EC 4.1.3.39). Catalysed by 4-hydroxy 2-oxovalerate aldolase: dmpG (K1T35_10885).
  Acetaldehyde <=> Acetyl-CoA. Acetaldehyde + CoA + NAD+ <=> Acetyl-CoA + NADH + H+ (R00228, EC 1.2.1.10). Catalysed by acetaldehyde dehydrogenase: K1T35_10880.
  gamma-Oxalocrotonate => 2-Hydroxy-2,4-pentadienoate. gamma-Oxalocrotonate <=> 2-Hydroxy-2,4-pentadienoate + CO2 (R02602, EC 4.1.1.77). Catalysed by 2-oxo-3-hexenedioate decarboxylase: K1T35_35335.
  Benzene-1,2,4-triol => 3-Hydroxy-cis,cis-muconate. Benzene-1,2,4-triol + Oxygen <=> 3-Hydroxy-cis,cis-muconate (R04061, EC 1.13.11.37). Catalysed by hydroxyquinol 1,2-dioxygenase: K1T35_20170.
  2-Maleylacetate => 3-Oxoadipate. 3-Oxoadipate + NAD+ <=> 2-Maleylacetate + NADH + H+ (R02988, EC 1.3.1.32). Catalysed by maleylacetate reductase: K1T35_20165.
  3-Oxoadipate => 3-Oxoadipyl-CoA. Succinyl-CoA + 3-Oxoadipate <=> Succinate + 3-Oxoadipyl-CoA (R02990, EC 2.8.3.6). Catalysed by 3-oxoadipate CoA-transferase, alpha subunit: K1T35_01385, K1T35_20480, K1T35_28870; 3-oxoadipate CoA-transferase, beta subunit: K1T35_01380, K1T35_28865.
  3-Oxoadipyl-CoA => Succinyl-CoA + Acetyl-CoA. Succinyl-CoA + Acetyl-CoA <=> CoA + 3-Oxoadipyl-CoA (R00829, EC 2.3.1.16). Catalysed by acetyl-CoA acyltransferase: K1T35_06320, K1T35_19720, K1T35_36065, K1T35_37165.
  2-Maleylacetate => 3-Oxoadipate. 3-Oxoadipate + NADP+ <=> 2-Maleylacetate + NADPH + H+ (R02989, EC 1.3.1.32). Catalysed by maleylacetate reductase: K1T35_20165.
  3,4-Dihydroxybenzoate => 3-Carboxy-cis,cis-muconate. 3,4-Dihydroxybenzoate + Oxygen <=> 3-Carboxy-cis,cis-muconate (R01631, EC 1.13.11.3). Catalysed by protocatechuate 3,4-dioxygenase, alpha subunit: pcaG (K1T35_08235); protocatechuate 3,4-dioxygenase, beta subunit: pcaH (K1T35_08230).
  3-Carboxy-cis,cis-muconate => 2-Carboxy-2,5-dihydro-5-oxofuran-2-acetate. 2-Carboxy-2,5-dihydro-5-oxofuran-2-acetate <=> 3-Carboxy-cis,cis-muconate (R03307, EC 5.5.1.2). Catalysed by 3-carboxy-cis,cis-muconate cycloisomerase: pcaB (K1T35_17455), pcaB (K1T35_30760).
  2-Carboxy-2,5-dihydro-5-oxofuran-2-acetate <=> 2-Oxo-2,3-dihydrofuran-5-acetate. 2-Carboxy-2,5-dihydro-5-oxofuran-2-acetate <=> 2-Oxo-2,3-dihydrofuran-5-acetate + CO2 (R03470, EC 4.1.1.44). Catalysed by 4-carboxymuconolactone decarboxylase: pcaC (K1T35_07870), K1T35_11950, pcaC (K1T35_36910), K1T35_42660.
  Parapyruvate => Pyruvate. Parapyruvate <=> 2 Pyruvate (R00008, EC 4.1.3.17). Catalysed by 4-hydroxy-4-methyl-2-oxoglutarate aldolase: K1T35_03870, K1T35_28390, K1T35_34390, K1T35_35120, K1T35_38100.
  4-Hydroxybenzoate <=> 3,4-Dihydroxybenzoate. 4-Hydroxybenzoate + Oxygen + NADPH + H+ <=> 3,4-Dihydroxybenzoate + NADP+ + H2O (R01298, EC 1.14.13.2). Catalysed by p-hydroxybenzoate 3-monooxygenase: K1T35_08225, K1T35_42990.
  Benzoyl-CoA => 2,3-Epoxy-2,3-dihydrobenzoyl-CoA. Benzoyl-CoA + NADPH + H+ + Oxygen <=> 2,3-Epoxy-2,3-dihydrobenzoyl-CoA + NADP+ + H2O (R09555, EC 1.14.13.208). Catalysed by benzoyl-CoA 2,3-epoxidase subunit B: boxB (K1T35_07620).
  2,3-Epoxy-2,3-dihydrobenzoyl-CoA => 3,4-Didehydroadipyl-CoA semialdehyde. 2,3-Epoxy-2,3-dihydrobenzoyl-CoA + 2 H2O <=> 3,4-Didehydroadipyl-CoA semialdehyde + Formate (R09556, EC 4.1.2.44). Catalysed by benzoyl-CoA-dihydrodiol lyase: boxC (K1T35_07625).
  3-Hydroxypimeloyl-CoA => 3-Oxopimeloyl-CoA. 3-Hydroxypimeloyl-CoA + NAD+ <=> 3-Oxopimeloyl-CoA + NADH + H+ (R05305, EC 1.1.1.35). Catalysed by 3-hydroxyacyl-CoA dehydrogenase / enoyl-CoA hydratase / 3-hydroxybutyryl-CoA epimerase: K1T35_03595.
  3-Oxopimeloyl-CoA => Glutaryl-CoA. 3-Oxopimeloyl-CoA + CoA <=> Glutaryl-CoA + Acetyl-CoA (R05586, EC 2.3.1.16). Catalysed by acetyl-CoA acyltransferase: K1T35_06320, K1T35_19720, K1T35_36065, K1T35_37165.
  Crotonoyl-CoA => (S)-3-Hydroxybutanoyl-CoA. (S)-3-Hydroxybutanoyl-CoA <=> Crotonoyl-CoA + H2O (R03026, EC 4.2.1.17). Catalysed by enoyl-CoA hydratase: K1T35_40390, K1T35_43910; 3-hydroxyacyl-CoA dehydrogenase / enoyl-CoA hydratase / 3-hydroxybutyryl-CoA epimerase: K1T35_03595.
  (S)-3-Hydroxybutanoyl-CoA => Acetoacetyl-CoA. (S)-3-Hydroxybutanoyl-CoA + NADP+ <=> Acetoacetyl-CoA + NADPH + H+ (R01976, EC 1.1.1.157). Catalysed by 3-hydroxybutyryl-CoA dehydrogenase: K1T35_40655.
  Acetoacetyl-CoA => Acetyl-CoA. 2 Acetyl-CoA <=> CoA + Acetoacetyl-CoA (R00238, EC 2.3.1.16, 2.3.1.9). Catalysed by acetyl-CoA C-acetyltransferase: K1T35_03590, K1T35_04845, K1T35_06360, K1T35_17825, K1T35_40620, K1T35_45755, K1T35_45880; acetyl-CoA acyltransferase: K1T35_06320, K1T35_19720, K1T35_36065, K1T35_37165.
  4-Methoxybenzoate => 4-Hydroxybenzoate. 4-Methoxybenzoate + Reduced acceptor + Oxygen <=> 4-Hydroxybenzoate + Formaldehyde + Acceptor + H2O (R01306, EC 1.14.99.15). Catalysed by 4-methoxybenzoate monooxygenase (O-demethylating): K1T35_35345.
  2,3-Dihydroxybenzoate => Catechol. 2,3-Dihydroxybenzoate <=> Catechol + CO2 (R00821, EC 4.1.1.46). Catalysed by 2,3-dihydroxybenzoate decarboxylase: K1T35_12720.
  3-Hydroxybenzoate => 2,5-Dihydroxybenzoate. 3-Hydroxybenzoate + Oxygen + NADH + H+ <=> 2,5-Dihydroxybenzoate + NAD+ + H2O (R02589, EC 1.14.13.24). Catalysed by 3-hydroxybenzoate 6-monooxygenase: K1T35_20785.
  (1E)-4-Oxobut-1-ene-1,2,4-tricarboxylate => 4-Carboxy-4-hydroxy-2-oxoadipate. 4-Carboxy-4-hydroxy-2-oxoadipate <=> (1E)-4-Oxobut-1-ene-1,2,4-tricarboxylate + H2O (R04478, EC 4.2.1.83). Catalysed by 4-oxalmesaconate hydratase: K1T35_28385, K1T35_34380, K1T35_35430; 4-oxalomesaconate hydratase: K1T35_03865.
  4-Carboxy-4-hydroxy-2-oxoadipate <=> Oxaloacetate + Pyruvate (R00350, EC 4.1.3.17). Catalysed by 4-hydroxy-4-methyl-2-oxoglutarate aldolase: K1T35_03870, K1T35_28390, K1T35_34390, K1T35_35120, K1T35_38100.
  (1E)-4-Oxobut-1-ene-1,2,4-tricarboxylate <=> (1E,3E)-4-Hydroxybuta-1,3-diene-1,2,4-tricarboxylate (R07839, EC 5.3.2.8). Catalysed by 4-oxalomesaconate tautomerase: K1T35_03875.
  Benzoate => (1R,6S)-1,6-Dihydroxycyclohexa-2,4-diene-1-carboxylate. Benzoate + NADH + H+ + Oxygen <=> (1R,6S)-1,6-Dihydroxycyclohexa-2,4-diene-1-carboxylate + NAD+ (R05621, EC 1.14.12.10). Catalysed by benzoate/toluate 1,2-dioxygenase subunit alpha: benA (K1T35_36435); benzoate/toluate 1,2-dioxygenase subunit beta: benB (K1T35_36440); benzoate/toluate 1,2-dioxygenase reductase component: K1T35_36445.
  Benzoate => (1R,6S)-1,6-Dihydroxycyclohexa-2,4-diene-1-carboxylate. Benzoate + NADPH + H+ + Oxygen <=> (1R,6S)-1,6-Dihydroxycyclohexa-2,4-diene-1-carboxylate + NADP+ (R05622, EC 1.14.12.10). Catalysed by benzoate/toluate 1,2-dioxygenase subunit alpha: benA; benzoate/toluate 1,2-dioxygenase subunit beta: benB; benzoate/toluate 1,2-dioxygenase reductase component: K1T35_36445.

Modules complete in this genome:
  Catechol ortho-cleavage, catechol => 3-oxoadipate (M00568)
